BiGGr 511693_15: Arginine and proline metabolism
Organism: Escherichia coli BL21 (genome 511693.15)
38 reactions and 39 genes.
The model file names no subsystems; reactions are grouped by the subsystem or pathway that their identifiers have in BiGG, VMH, KEGG or MetaCyc, so a group may be only a fragment of its pathway.

- N(2)-acetyl-L-ornithine + H2O => acetate + L-ornithinium(1+) in the cytosol. acetylornithine deacetylase (EC 3.5.1.14, 3.5.1.16), encoded by HBIDNICO_03855. Rhea 15941.
- carbamoyl phosphate(2-) + L-ornithinium(1+) <=> L-citrulline + hydron + phosphate in the cytosol. ornithine carbamoyltransferase, encoded by HBIDNICO_04159 or HBIDNICO_04159. Rhea 19513.
- L-aspartate(1-) + ATP(4-) + L-citrulline => adenosine 5'-monophosphate(2-) + (N(omega)-L-arginino)succinate(1-) + hydron + diphosphate(3-) in the cytosol. argininosuccinate synthase (EC 6.3.4.5), encoded by HBIDNICO_03022. Rhea 10932.
- (N(omega)-L-arginino)succinate(1-) <=> L-argininium(1+) + fumarate(2-) in the cytosol. argininosuccinate lyase (EC 4.3.2.1), encoded by HBIDNICO_03858. Rhea 24020.
- L-argininium(1+) + hydron => agmatinium(2+) + CO2 in the cytosol. arginine decarboxylase (EC 4.1.1.19), encoded by HBIDNICO_04023. Rhea 17641.
- agmatinium(2+) + H2O => 1,4-butanediammonium + carbamimidic acid in the cytosol. agmatinase (EC 3.5.3.11), encoded by HBIDNICO_02765. Rhea 13929.
- 2-oxoglutarate(2-) + 1,4-butanediammonium => 4-ammoniobutanal + L-glutamate(1-) in the cytosol. Putrescine Transaminase (EC 2.6.1.29, 2.6.1.82), encoded by HBIDNICO_02926. Rhea 23816.
- 4-ammoniobutanal + H2O + NAD(1-) => gamma-aminobutyric acid + 2 hydron + NADH(2-) in the cytosol. Aminobutyraldehyde dehydrogenase (EC 1.2.1.-, 1.2.1.19, 1.2.1.3), encoded by HBIDNICO_01395. Rhea 19105.
- gamma-aminobutyric acid + 2-oxoglutarate(2-) => L-glutamate(1-) + 4-oxobutanoate in the cytosol. 4-aminobutyrate transaminase (EC 2.6.1.19), encoded by HBIDNICO_02499 or HBIDNICO_01274. Rhea 23352.
- N(2)-acetyl-L-ornithine + 2-oxoglutarate(2-) <=> 2-acetamido-5-oxopentanoate + L-glutamate(1-) in the cytosol. acetylornithine transaminase (EC 2.6.1.11), encoded by HBIDNICO_01697 or HBIDNICO_03204 or HBIDNICO_02499 or HBIDNICO_01274. Rhea 18049.
- 2-acetamido-5-oxopentanoate + NADP(3-) + phosphate <=> N-acetyl-L-gamma-glutamyl phosphate(3-) + hydron + NADPH(4-) in the cytosol. N-acetyl-g-glutamyl-phosphate reductase (EC 1.2.1.38), encoded by HBIDNICO_03856. Rhea 21588.
- L-gamma-glutamyl phosphate(2-) + hydron + NADPH(4-) => L-glutamic 5-semialdehyde zwitterion + NADP(3-) + phosphate in the cytosol. glutamate-5-semialdehyde dehydrogenase (EC 1.2.1.41), encoded by HBIDNICO_00246. Rhea 19541.
- L-glutamic 5-semialdehyde zwitterion => (S)-1-pyrroline-5-carboxylate + H2O + hydron in the cytosol. L-glutamate 5-semialdehyde dehydratase (spontaneous), spontaneous (no gene). Rhea 28234.
- (S)-S-adenosyl-L-methionine + hydron => S-adenosylmethioninaminium + CO2 in the cytosol. adenosylmethionine decarboxylase (EC 4.1.1.50), encoded by HBIDNICO_00117.
- S-adenosylmethioninaminium + 1,4-butanediammonium => 5'-S-methyl-5'-thioadenosine + hydron + spermidine(3+) in the cytosol. spermidine synthase (EC 2.5.1.16), encoded by HBIDNICO_00118. Rhea 12721.
- 5'-S-methyl-5'-thioadenosine + H2O => S-methyl-5-thio-D-ribofuranose + adenine in the cytosol. methylthioadenosine nucleosidase (EC 3.2.2.16, 3.2.2.9), encoded by HBIDNICO_00156. Rhea 13617.
- (S)-1-pyrroline-5-carboxylate + 2 hydron + NADPH(4-) => NADP(3-) + L-proline in the cytosol. pyrroline-5-carboxylate reductase (EC 1.5.1.2), encoded by HBIDNICO_00341. Rhea 14109.
- H2O + NADP(3-) + 4-oxobutanoate => 2 hydron + NADPH(4-) + succinate(2-) in the cytosol. succinate-semialdehyde dehydrogenase (NADP) (EC 1.2.1.16, 1.2.1.79), encoded by HBIDNICO_01477 or HBIDNICO_02498. Rhea 13213.
- 2 H2O + 2 hydron + N(2)-(3-carboxylatopropionyl)-L-arginine(1-) => CO2 + 2 ammonium + N(2)-succinyl-L-ornithinate(1-) in the cytosol. Succinylarginine dihydrolase (EC 3.5.3.23), encoded by HBIDNICO_01694. Rhea 19533.
- 2-oxoglutarate(2-) + N(2)-succinyl-L-ornithinate(1-) => L-glutamate(1-) + N-succinyl-L-glutamic 5-semialdehyde(2-) in the cytosol. Succinylornithine transaminase (EC 2.6.1.81), encoded by HBIDNICO_01697. Rhea 16953.
- ATP(4-) + L-glutamate(1-) => ADP(3-) + L-gamma-glutamyl phosphate(2-) in the cytosol. glutamate 5-kinase (EC 2.7.2.11), encoded by HBIDNICO_00245. Rhea 14877.
- acetyl-CoA(4-) + L-glutamate(1-) => N-acetyl-L-glutamate(2-) + coenzyme A(4-) + hydron in the cytosol. N-acetylglutamate synthase (EC 2.3.1.1), encoded by HBIDNICO_02658. Rhea 24292.
- N-acetyl-L-glutamate(2-) + ATP(4-) => N-acetyl-L-gamma-glutamyl phosphate(3-) + ADP(3-) in the cytosol. acetylglutamate kinase (EC 2.7.2.8), encoded by HBIDNICO_03857. Rhea 14629.
- hydron + L-ornithinium(1+) => CO2 + 1,4-butanediammonium in the cytosol. Ornithine Decarboxylase (EC 4.1.1.17), encoded by HBIDNICO_02791 or HBIDNICO_00653. Rhea 22964.
- H2O + NAD(1-) + N-succinyl-L-glutamic 5-semialdehyde(2-) => 2 hydron + NADH(2-) + N-(3-carboxylatopropanoyl)-L-glutamate(3-) in the cytosol. Succinylglutamic semialdehyde dehydrogenase (EC 1.2.1.71), encoded by HBIDNICO_01695. Rhea 10812.
- H2O + N-(3-carboxylatopropanoyl)-L-glutamate(3-) => L-glutamate(1-) + succinate(2-) in the cytosol. Succinylglutamate desuccinylase (EC 3.5.1.96), encoded by HBIDNICO_01693. Rhea 15169.
- L-proline + ubiquinone-8 => (S)-1-pyrroline-5-carboxylate + hydron + ubiquinol-8 in the cytosol. Proline dehydrogenase (q8), encoded by HBIDNICO_01005.
- (S)-1-pyrroline-5-carboxylate + 2 H2O + NAD(1-) => L-glutamate(1-) + hydron + NADH(2-) in the cytosol. 1-pyrroline-5-carboxylate dehydrogenase (EC 1.2.1.88, 1.5.1.12), encoded by HBIDNICO_01005. Rhea 16417.
- ATP(4-) + glutathionate(1-) + spermidine(3+) => ADP(3-) + glutathionylspermidinium(2+) + hydron + phosphate in the cytosol. Glutathionylspermidine synthetase (EC 6.3.1.8, 6.3.1.9), encoded by HBIDNICO_02848. Rhea 21272.
- glutathionylspermidinium(2+) + H2O => glutathionate(1-) + spermidine(3+) in the cytosol. Glutathionylspermidine amidase (EC 3.5.1.-, 3.5.1.78), encoded by HBIDNICO_02848. Rhea 17173.
- acetyl-CoA(4-) + spermidine(3+) => N(1)-acetylspermidinium(2+) + coenzyme A(4-) + hydron in the cytosol. Spermidine acetyltransferase (EC 2.3.1.57), encoded by HBIDNICO_01529. Rhea 28150.
- acetyl-CoA(4-) + spermidine(3+) => coenzyme A(4-) + hydron + N(8)-acetylspermidinium(2+) in the cytosol. Spermidine acetyltransferase (N8) (EC 2.3.1.57, 2.6.1.29), encoded by HBIDNICO_01529. Rhea 28270.
- cadaverine(2+) + S-adenosylmethioninaminium => 5'-S-methyl-5'-thioadenosine + hydron + aminopropylcadaverine(3+) in the cytosol. aminopropylcadaverine synthase (EC 2.5.1, 2.5.1.16), encoded by HBIDNICO_00118. Rhea 33387.
- H2O + NAD(1-) + 4-oxobutanoate => 2 hydron + NADH(2-) + succinate(2-) in the cytosol. succinate-semialdehyde dehydrogenase (NAD) (EC 1.2.1.16, 1.2.1.24), encoded by HBIDNICO_01477. Rhea 13217.
- L-argininium(1+) + succinyl-CoA(5-) => coenzyme A(4-) + hydron + N(2)-(3-carboxylatopropionyl)-L-arginine(1-) in the cytosol. Arginine succinyltransferase (EC 2.3.1.109), encoded by HBIDNICO_01696. Rhea 15185.
- 2 ATP(4-) + L-glutamine + H2O + hydrogencarbonate => 2 ADP(3-) + carbamoyl phosphate(2-) + L-glutamate(1-) + 2 hydron + phosphate in the cytosol. carbamoyl-phosphate synthase (glutamine-hydrolysing) (EC 6.3.5.5), encoded by HBIDNICO_00033 and HBIDNICO_00034. Rhea 18633.
- L-argininium(1+) + hydron => agmatinium(2+) + CO2 in the periplasm. arginine decarboxylase (EC 4.1.1.19), encoded by HBIDNICO_02766. Rhea 17641.
- H2O + L-prolinylglycine zwitterion => glycine + L-proline in the cytosol. aminopeptidase (pro-gly), encoded by HBIDNICO_02391 or HBIDNICO_00924 or HBIDNICO_04165 or HBIDNICO_00238. Rhea 28799.